GCA_014931415.1 (dienerlab/2026_strain_course): beta-(1,4)-mannan degradation
Organism: an organism or community that the file does not name
3 reactions and 2 genes.

reaction | equation | compartment | EC | gene rule | PMID
rxn00559_c0: D-mannose-6-phosphate aldose-ketose-isomerase | D-mannose-6-phosphate <-> D-fructose-6-phosphate | cytosol | 5.3.1.8 | CP063121_1_1799 | -
rxn01329_c0: D-Mannose 6-phosphate 1,6-phosphomutase | D-mannose-6-phosphate <-> D-Mannose1-phosphate | cytosol | 5.4.2.8 | CP063121_1_776 | -
rxn15270_c0: D-mannose-6-phosphate aldose-ketose-isomerase | D-mannose-6-phosphate <-> 6-O-phosphonato-beta-D-fructofuranose | cytosol | 5.3.1.8 | CP063121_1_1799 | -